Cardiolipin Biosynthesis CL(11:0/13:0/i-17:0/18:2(9Z,11Z)) (PW185551)

Organism: Homo sapiens
Category: Metabolic

Summary
Cardiolipin (CL) is an important component of the inner mitochondrial membrane where it constitutes about 20% of the total lipid composition. It is essential for the optimal function of numerous enzymes that are involved in mitochondrial energy metabolism (Wikipedia). Cardiolipin biosynthesis occurs mainly in the mitochondria, but there also exists an alternative synthesis route for CDP-diacylglycerol that takes place in the endoplasmic reticulum. This second route may supplement this pathway. All membrane-localized enzymes are coloured dark green in the image. First, dihydroxyacetone phosphate (or glycerone phosphate) from glycolysis is used by the cytosolic enzyme glycerol-3-phosphate dehydrogenase [NAD(+)] to synthesize sn-glycerol 3-phosphate. Second, the mitochondrial outer membrane enzyme glycerol-3-phosphate acyltransferase esterifies an acyl-group to the sn-1 position of sn-glycerol 3-phosphate to form 1-acyl-sn-glycerol 3-phosphate (lysophosphatidic acid or LPA). Third, the enzyme 1-acyl-sn-glycerol-3-phosphate acyltransferase converts LPA into phosphatidic acid (PA or 1,2-diacyl-sn-glycerol 3-phosphate) by esterifying an acyl-group to the sn-2 position of the glycerol backbone. PA is then transferred to the inner mitochondrial membrane to continue cardiolipin synthesis. Fourth, magnesium-dependent phosphatidate cytidylyltransferase catalyzes the conversion of PA into CDP-diacylglycerol. Fifth, CDP-diacylglycerol--glycerol-3-phosphate 3-phosphatidyltransferase synthesizes phosphatidylglycerophosphate (PGP). Sixth, phosphatidylglycerophosphatase and protein-tyrosine phosphatase dephosphorylates PGP to form phosphatidylglycerol (PG). Last, cardiolipin synthase catalyzes the synthesis of cardiolipin by transferring a phosphatidyl group from a second CDP-diacylglycerol to PG. It requires a divalent metal cation cofactor.

Reactions among these elements
1. Dihydroxyacetone phosphate + NADH => Glycerol 3-phosphate + NAD; catalysed by Glycerol-3-phosphate dehydrogenase [NAD(+)], cytoplasmic (GPD1)

Proteins
Glycerol-3-phosphate dehydrogenase [NAD(+)], cytoplasmic (GPD1, P21695); 1-Acyl-sn-glycerol-3-phosphate acyltransferase epsilon (AGPAT5, Q9NUQ2); Phosphatidate cytidylyltransferase 2 (CDS2, O95674); CDP-diacylglycerol--glycerol-3-phosphate 3-phosphatidyltransferase, mitochondrial (PGS1, Q32NB8); Phosphatidylglycerophosphatase and protein-tyrosine phosphatase 1 (PTPMT1, Q8WUK0); Cardiolipin synthase (CRLS1, Q9UJA2); Glycerol-3-phosphate acyltransferase

Genes in the diagram
GPAM

Metabolites
CDP-DG(i-17:0/18:2(9Z,11Z)); Coenzyme A; Cytidine monophosphate; Cytidine triphosphate; Dihydroxyacetone phosphate; Glycerol 3-phosphate; Hydrogen Ion; NAD; NADH; PG(16:0/16:0); Phosphate; Pyrophosphate; Tridecanoyl-CoA; Undecanoyl-CoA; Water

References
PMID 16678169, PMID 21173190, PMID 22409430, PMID 18238778, PMID 16460752